One subsystem of Path2Models BMID000000141240, a genome-scale metabolic model of Moorella thermoacetica (strain ATCC 39073): 2 reactions and 6 genes.
The model assigns no subsystems; reactions are grouped by the KEGG pathway of their KEGG reaction, so a group may be only a fragment of its pathway. Arrows are two-way because the pipeline did not curate directions.

- H(+) + D-alanyl-D-alanine + ADP + phosphate <-> 2 D-alanine zwitterion + ATP in the intracellular. D-alanine:D-alanine ligase (ADP-forming) (EC 6.3.2.4), encoded by Moth_1140 or MetaCyc_GH0A_1183_MONOMER.
- D-alanine zwitterion <-> L-alanine zwitterion in the intracellular. alanine racemase (EC 5.1.1.1), encoded by Moth_2167 or Moth_2407 or MetaCyc_GH0A_2246_MONOMER or MetaCyc_GH0A_2492_MONOMER.

Genes: Moth_1140, MetaCyc_GH0A_1183_MONOMER, Moth_2167, Moth_2407, MetaCyc_GH0A_2246_MONOMER, MetaCyc_GH0A_2492_MONOMER

Subsystem: D-Alanine metabolism